Phosphatidylcholine Biosynthesis PC(14:0/22:5(7Z,10Z,13Z,16Z,19Z)) (SMP0086756, PW087775)

Organism: Rattus norvegicus
Category: Metabolite Pathway / Metabolic
Propagated by homology from PW015112

Summary
Phosphatidylcholines (PC) are a class of phospholipids that incorporate a phosphocholine headgroup into a diacylglycerol backbone. They are the most abundant phospholipid in eukaryotic cell membranes and has both structural and signalling roles. In eukaryotes, there exist two phosphatidylcholine biosynthesis pathways: the Kennedy pathway and the methylation pathway. The Kennedy pathway begins with the direct phosphorylation of free choline into phosphocholine followed by conversion into CDP-choline and subsequently phosphatidylcholine. It is the major synthesis route in animals. The methylation pathway involves the 3 successive methylations of phosphatidylethanolamine to form phosphatidylcholine. The first reaction of the Kennedy pathway involves the cytosol-localized enzyme choline/ethanolamine kinase catalyzing the conversion of choline into phosphocholine. Second, choline-phosphate cytidylyltransferase, localized to the endoplasmic reticulum membrane, catalyzes the conversion of phosphocholine to CDP-choline. Last, choline/ethanolaminephosphotransferase catalyzes phosphatidylcholine biosynthesis from CDP-choline. It requires either magnesium or manganese ions as cofactors. A parallel Kennedy pathway forms phosphatidylethanolamine from ethanolamine - the only difference being a different enzyme, ethanolamine-phosphate cytidylyltransferase, catalyzing the second step. Phosphatidylethanolamine is also synthesized from phosphatidylserine in the mitochondrial membrane by phosphatidylserine decarboxylase. Phosphatidylethanolamine funnels into the methylation pathway in which phosphatidylethanolamine N-methyltransferase (PEMT) then catalyzes three sequential N-methylation steps to convert phosphatidylethanolamine to phosphatidylcholine. PEMT uses S-adenosyl-L-methionine as a methyl donor.

Steps
1. PS(14:0/22:5(7Z,10Z,13Z,16Z,19Z)) => PE(14:0/22:5(7Z,10Z,13Z,16Z,19Z)) + Carbon dioxide; enzyme: Phosphatidylserine decarboxylase proenzyme, mitochondrial (Pisd)
2. Transport: PE(14:0/22:5(7Z,10Z,13Z,16Z,19Z)) [Endoplasmic Reticulum Membrane] => PE(14:0/22:5(7Z,10Z,13Z,16Z,19Z)) [Mitochondrial membrane]
3. Transport: PE(14:0/22:5(7Z,10Z,13Z,16Z,19Z)) [Mitochondrial Inner Membrane] => PE(14:0/22:5(7Z,10Z,13Z,16Z,19Z)) [Mitochondrial membrane]
4. PE(14:0/22:5(7Z,10Z,13Z,16Z,19Z)) + S-Adenosylmethionine => S-Adenosylhomocysteine + PE-NMe(14:0/22:5(7Z,10Z,13Z,16Z,19Z)); enzyme: Phosphatidylethanolamine N-methyltransferase (Pemt)
5. PE-NMe(14:0/22:5(7Z,10Z,13Z,16Z,19Z)) + S-Adenosylmethionine => S-Adenosylhomocysteine + PE-NMe2(14:0/22:5(7Z,10Z,13Z,16Z,19Z)); enzyme: Phosphatidylethanolamine N-methyltransferase (Pemt); EC 2.1.1.71
6. PE-NMe2(14:0/22:5(7Z,10Z,13Z,16Z,19Z)) + S-Adenosylmethionine => S-Adenosylhomocysteine + PC(14:0/22:5(7Z,10Z,13Z,16Z,19Z)); enzyme: Phosphatidylethanolamine N-methyltransferase (Pemt); EC 2.1.1.71
7. Transport: PC(14:0/22:5(7Z,10Z,13Z,16Z,19Z)) [Endoplasmic Reticulum Membrane] => PC(14:0/22:5(7Z,10Z,13Z,16Z,19Z)) [Mitochondrial membrane]
8. Ethanolamine + Adenosine triphosphate => Adenosine diphosphate + Hydrogen Ion + O-Phosphoethanolamine; enzyme: Choline/ethanolamine kinase (Chka); EC 2.7.1.82
9. Cytidine triphosphate + O-Phosphoethanolamine => CDP-Ethanolamine + Pyrophosphate; enzyme: Ethanolamine-phosphate cytidylyltransferase (Pcyt2); EC 2.7.7.14
10. CDP-Ethanolamine + DG(14:0/22:5(7Z,10Z,13Z,16Z,19Z)/0:0) => Cytidine monophosphate + PE(14:0/22:5(7Z,10Z,13Z,16Z,19Z)); enzyme: Cholinephosphotransferase 1 (Chpt1)
11. Choline + Adenosine triphosphate => Adenosine diphosphate + Phosphorylcholine; enzyme: Choline/ethanolamine kinase (Chka)
12. Cytidine triphosphate + Phosphorylcholine => CDP-Choline + Pyrophosphate; enzyme: Choline-phosphate cytidylyltransferase (Pcyt1a); EC 2.7.7.15
13. CDP-Choline + DG(14:0/22:5(7Z,10Z,13Z,16Z,19Z)/0:0) => Cytidine monophosphate + Hydrogen Ion + PC(14:0/22:5(7Z,10Z,13Z,16Z,19Z)); enzyme: Cholinephosphotransferase 1 (Chpt1)

Proteins
Phosphatidylethanolamine N-methyltransferase (Pemt, Q08388); Phosphatidylserine decarboxylase proenzyme, mitochondrial (Pisd, D3ZAW2); Choline-phosphate cytidylyltransferase A (Pcyt1a, P19836); Ethanolamine-phosphate cytidylyltransferase (Pcyt2, O88637); Choline kinase alpha (Chka, Q01134); Cholinephosphotransferase 1 (Chpt1, Q66H21)

Metabolites
Adenosine diphosphate; Adenosine triphosphate; CDP-Choline; CDP-Ethanolamine; Carbon dioxide; Choline; Cytidine monophosphate; Cytidine triphosphate; DG(14:0/22:5(7Z,10Z,13Z,16Z,19Z)/0:0); Ethanolamine; Hydrogen Ion; O-Phosphoethanolamine; PC(14:0/22:5(7Z,10Z,13Z,16Z,19Z)); PE(14:0/22:5(7Z,10Z,13Z,16Z,19Z)); PE-NMe(14:0/22:5(7Z,10Z,13Z,16Z,19Z)); PE-NMe2(14:0/22:5(7Z,10Z,13Z,16Z,19Z)); PS(14:0/22:5(7Z,10Z,13Z,16Z,19Z)); Phosphorylcholine; Pyrophosphate; S-Adenosylhomocysteine; S-Adenosylmethionine

References
PMID 10493918, PMID 15489334, PMID 22673903, PMID 2166941, PMID 8381041